Pathway: Degradation of flavonoids - Mycobacterium tuberculosis UT205
KEGG pathway mtd00946
Organism: Mycobacterium tuberculosis UT205 (Prokaryotes > Bacteria > Actinomycetota > Mycobacterium)
Derived from the reference map by orthology, which does not show that the pathway is active here.
Class: Metabolism > Biosynthesis of other secondary metabolites

[Reactions]
  Daidzin => Daidzein. Daidzin + H2O <=> Daidzein + beta-D-Glucose (R13051, EC 3.2.1.21). Catalysed by beta-glucosidase: bglS (UDA_0186).
  Genistin => Genistein. Genistin + H2O <=> Genistein + beta-D-Glucose (R13052, EC 3.2.1.21). Catalysed by beta-glucosidase: bglS.
  Isoquercitrin => Quercetin. Isoquercitrin + H2O <=> Quercetin + beta-D-Glucose (R13065, EC 3.2.1.21). Catalysed by beta-glucosidase: bglS.
  Naringenin 7-O-beta-D-glucoside => Naringenin. Naringenin 7-O-beta-D-glucoside + H2O <=> Naringenin + beta-D-Glucose (R13081, EC 3.2.1.21). Catalysed by beta-glucosidase: bglS.
